One subsystem of 70255.15 (emmamglass/ProbioticsAndWomensHealth), a genome-scale metabolic model of Staphylococcus condimenti: 24 reactions and 34 genes.
The model file names no subsystems; reactions are grouped by the subsystem or pathway that their identifiers have in BiGG, VMH, KEGG or MetaCyc, so a group may be only a fragment of its pathway.
The model names genes by KEGG entries, such as scv:A4G25_07755. These are probably homologs, not this organism's own genes.

reaction | equation | compartment | EC | gene rule | PMID
L-Cystine L-Cysteine-Lyase (Deaminating) | L-Cystine + H2O <-> Thiocysteine + NH3 + Pyruvate | cytosol | 4.4.1.1, 4.4.1.8 | scv:A4G25_07755 or tta:Theth_1508 or scv:A4G25_07300 | -
Beta-cystathionase | (2R)-2-azaniumyl-4-{[(2R)-2-azaniumyl-2-carboxylatoethyl]sulfanyl}butanoate + H2O -> Homocysteine + NH3 + Pyruvate | cytosol | 4.4.1.8 | scv:A4G25_07755 or tta:Theth_1508 | -
5-Methyltetrahydrofolate:L-homocysteine S-methyltransferase | 5-Methyltetrahydrofolate + Homocysteine <-> L-Methionine + Tetrahydrofolate | cytosol | 2.1.1.13 | sagr:SAIL_20510 or daa:AKL17_2636 | -
L-methionine:oxidized-thioredoxin S-oxidoreductase | L-Methionine + trdox + H2O <-> L-Methionine S-oxide + trdrd | cytosol | 1.8.4.13, 1.8.4.14 | scv:A4G25_00890 | -
2-keto-4-methylthiobutyrate transamination | 4-methylthio 2-oxobutyrate + L-Glutamate <-> 2-Oxoglutarate + L-Methionine | cytosol | 2.6.1.5, 2.6.1.57 | scv:A4G25_07775 or mdv:C5Q96_00430 | -
L-Cysteate:2-oxoglutarate aminotransferase | L-Cysteate + 2-Oxoglutarate <-> 3-Sulfopyruvate + L-Glutamate | cytosol | 2.6.1.1 | tphg:FUT81_09625 | -
3-Sulfino-L-Alanine:2-Oxoglutarate Aminotransferase | 3-Sulfinoalanine + 2-Oxoglutarate <-> 3-Sulfinopyruvate + L-Glutamate | cytosol | 2.6.1.1 | tphg:FUT81_09625 | -
CGT | L-Glutamate + Mercaptopyruvate <-> 2-Oxoglutarate + L-Cysteine | cytosol | 2.6.1.1, 2.6.1.3 | tphg:FUT81_09625 | -
L-Cysteine Hydrogen-Sulfide-Lyase (Deaminating; Pyruvate-Forming) | L-Cysteine + H2O -> Pyruvate + H2S + NH3 + H+ | cytosol | 4.1.99.1, 4.4.1.1, 4.4.1.28 | scv:A4G25_07755 or tta:Theth_1508 or scv:A4G25_07300 | -
O-Acetyl-L-Homoserine:Hydrogen Sulfide S-(3-Amino-3-Carboxypropyl)Transferase | O-Acetyl-L-homoserine + H2S -> Acetate + Homocysteine | cytosol | 2.5.1.49, 4.2.99.10 | gfe:Gferi_06120 or scv:A4G25_02455 | -
5-Methyltetrahydropteroyltriglutamate---Homocysteine S-Methyltransferase | Homocysteine + 5-Methyltetrahydropteroyltri-L-glutamate -> L-Methionine + Tetrahydropteroyltri-L-glutamate | cytosol | 2.1.1.14 | sca:SCA_0069 or scv:A4G25_07765 | -
Methionine Adenosyltransferase | H2O + ATP + L-Methionine -> Phosphate + PPi + S-Adenosyl-L-methionine + H+ | cytosol | 2.5.1.6 | scv:A4G25_00585 | -
DNA (cytosine-5-)-methyltransferase | DNA cytosine + S-Adenosyl-L-methionine <-> DNA 5-methylcytosine + S-Adenosyl-homocysteine + H+ | cytosol | 2.1.1.37 | ank:AnaeK_3948 or amij:EQM06_00700 | -
S-Adenosyl-L-homocysteine homocysteinylribohydrolase | H2O + S-Adenosyl-homocysteine <-> S-Ribosylhomocysteine + Adenine | cytosol | 3.2.2.9 | scv:A4G25_01365 | -
5'-methylthioadenosine nucleosidase | 5-Methylthioadenosine + H2O <-> 5-Methylthio-D-ribose + Adenine | cytosol | 3.2.2.16, 3.2.2.9 | scv:A4G25_01365 | -
S-Methyl-5'-Thioadenosine:Phosphate S-Methyl-5-Thio-Alpha-D-Ribosyl-Transferase | methylthioribose-1-phosphate + Adenine -> Phosphate + 5-Methylthioadenosine | cytosol | 2.4.2.28 | thef:E1B22_09150 | -
S-(5-deoxy-D-ribos-5-yl)-L-homocysteine homocysteine-lyase[(4S)-4,5-dihydroxypentan-2,3-dione-forming] | S-Ribosylhomocysteine -> N-(3-Oxododecanoyl)homoserine lactone + Homocysteine | cytosol | 4.4.1.21 | sca:SCA_1637 | -
Cysteine Synthase | H2S + O-Acetyl-L-serine -> Acetate + L-Cysteine | cytosol | 2.5.1.47, 2.5.1.65 | scv:A4G25_06925 or cbut:ATN24_11125 or lmal:LM596_06435 | -
(R)-2-hydroxyacid:NAD+ oxidoreductase | (2R)-3-Sulfolactate + NAD <-> NADH + H+ + 3-Sulfopyruvate | cytosol | 1.1.1.272, 1.1.1.337 | scv:A4G25_05995 | -
3-Mercaptolactate:NAD+ oxidoreductase | 3-Mercaptolactate + NAD <-> Mercaptopyruvate + NADH + H+ | cytosol | 1.1.1.27 | scv:A4G25_00685 or scv:A4G25_05965 | -
Serine Acetyltransferase | Acetyl-CoA + L-Serine <-> CoA + O-Acetyl-L-serine | cytosol | 2.3.1.30 | mpl:Mpal_1220 or scv:A4G25_03810 or sca:SCA_0185 or pgi:PG_0115 | -
L-Serine hydro-lyase (deaminating) | L-Serine <-> Dehydroalanine + H2O | cytosol | 4.3.1.17 | scv:A4G25_03145 or scv:A4G25_10255 or scv:A4G25_10250 or scv:A4G25_03140 | -
Homoserine O-Succinyltransferase | L-Homoserine + Succinyl-CoA -> O-Succinyl-L-homoserine + CoA | cytosol | 2.3.1.46 | scv:A4G25_02450 | -
Acetyl-CoA:L-homoserine O-acetyltransferase | Acetyl-CoA + L-Homoserine -> CoA + O-Acetyl-L-homoserine | cytosol | 2.3.1.31 | scv:A4G25_02450 | -

Subsystem: Cysteine and methionine metabolism